A KEGG organism pathway
Organism: Chlamydia psittaci MN (Prokaryotes > Bacteria > Chlamydiota > Chlamydia)
Projected from a reference pathway through KEGG orthologs, so not all of it need apply to this organism.

Genes:
  B599_0015: apurinic endonuclease family protein [K01151; EC 3.1.21.2]
  ligA (B599_0663): DNA ligase, NAD-dependent [K01972; EC 6.5.1.2]
  mutY (B599_0425): A/G-specific adenine glycosylase [K03575; EC 3.2.2.31]
  ung (B599_1053): uracil-DNA glycosylase [K03648; EC 3.2.2.27]
  B599_0267: DNA-3-methyladenine glycosylase family protein [K03652; EC 3.2.2.21]
  recJ (B599_0204): single-stranded-DNA-specific exonuclease [K07462; EC 3.1.-.-]
  B599_0995: hhH-GPD superbase excision DNA repair family protein [K10773; EC 3.2.2.-, 4.2.99.18]

Name of this pathway: Base excision repair - Chlamydia psittaci MN
KEGG pathway cpsi03410
Class: Genetic Information Processing > Replication and repair

Base excision repair (BER) is the predominant DNA damage repair pathway for the processing of small base lesions, derived from oxidation and alkylation damages. BER is normally defined as DNA repair initiated by lesion-specific DNA glycosylases and completed by either of the two sub-pathways: short-patch BER where only one nucleotide is replaced and long-patch BER where 2-13 nucleotides are replaced. Each sub-pathway of BER relies on the formation of protein complexes that assemble at the site of the DNA lesion and facilitate repair in a coordinated fashion. This process of complex formation appears to provide an increase in specificity and efficiency to the BER pathway, thereby facilitating the maintenance of genome integrity by preventing the accumulation of highly toxic repair intermediates.
